Cholesterol metabolism in Streptococcus gallolyticus subsp. gallolyticus ATCC 43143
Subsystem of AGORA 1.03 Streptococcus gallolyticus subsp. gallolyticus ATCC 43143, a genome-scale metabolic model of Streptococcus gallolyticus subsp. gallolyticus ATCC 43143. It holds 4 reactions and 2 genes.

reaction | equation | compartment | EC | gene rule | PMID
Dimethylallyltranstransferase | Dimethylallyl diphosphate + Isopentenyl diphosphate → Geranyl diphosphate + Diphosphate | cytosol | 2.5.1.1 | unknown gene and g.3836.peg.1481 and g.3836.peg.1481 and g.3836.peg.1481 | -
Geranyltranstransferase | Geranyl diphosphate + Isopentenyl diphosphate → Farnesyl diphosphate + Diphosphate | cytosol | 2.5.1.10 | (g.3836.peg.1481 and unknown gene and g.3836.peg.1481 and g.3836.peg.1481) or g.3836.peg.1481 | -
Farnesyltranstransferase | Farnesyl diphosphate + Isopentenyl diphosphate → 2-trans,6-trans,10-trans-geranylgeranyl diphosphate(3-) + Diphosphate | cytosol | 2.5.1.29 | g.3836.peg.1481 | -
Farnesyltranstransferase (Trans, Trans, Cis-Geranylgeranyl Diphosphate-Generating) | Farnesyl diphosphate + Isopentenyl diphosphate → Diphosphate + trans,trans,cis-Geranylgeranyl diphosphate | cytosol | 2.5.1.- | g.3836.peg.1965 | -

Genes: g.3836.peg.1481, g.3836.peg.1965